One subsystem of KBase model GCF_001484605.1, a genome-scale metabolic model of Pseudarthrobacter sulfonivorans: 13 reactions and 11 genes.
The model file names no subsystems; reactions are grouped by the subsystem or pathway that their identifiers have in BiGG, VMH, KEGG or MetaCyc, so a group may be only a fragment of its pathway.

1. chorismate:L-glutamine aminotransferase, EC 2.6.1.85
   L-Glutamine + Chorismate <-> L-Glutamate + ADC  (cytosol)
   Genes: AU252_RS10235 or AU252_RS10235 or AU252_RS11815

2. 7,8-dihydropteroate:L-glutamate ligase (ADP-forming), EC 6.3.2.12, 6.3.2.17
   ATP + L-Glutamate + Dihydropteroate -> ADP + Phosphate + H+ + Dihydrofolate  (cytosol)
   Genes: AU252_RS19995

3. Tetrahydrofolate:L-glutamate gamma-ligase (ADP-forming), EC 6.3.2.17
   ATP + L-Glutamate + Tetrahydrofolate -> ADP + Phosphate + H+ + THF-L-glutamate  (cytosol)
   Genes: AU252_RS19995

4. 4-amino-4-deoxychorismate pyruvate-lyase, EC 4.1.3.38
   ADC -> Pyruvate + H+ + ABEE  (cytosol)
   Genes: AU252_RS11805

5. 2-amino-4-hydroxy-6-hydroxymethyl-7,8-dihydropteridine-diphosphate:4-aminobenzoate 2-amino-4-hydroxydihydropteridine-6-methenyltransferase, EC 2.5.1.15
   ABEE + 2-Amino-4-hydroxy-6-hydroxymethyl-7-8-dihydropteridinediphosphate -> PPi + H+ + Dihydropteroate  (cytosol)
   Genes: AU252_RS08900

6. 2-amino-4-hydroxy-6-hydroxymethyl-7,8-dihydropteridine:4-aminobenzoate 2-amino-4-hydroxydihydropteridine-6-methenyltransferase, EC 2.5.1.15
   ABEE + 6-hydroxymethyl dihydropterin <-> H2O + Dihydropteroate  (cytosol)
   Genes: AU252_RS08900

7. GTP 8,9-hydrolase, EC 3.5.4.16
   H2O + GTP -> Formamidopyrimidine nucleoside triphosphate  (cytosol)
   Genes: AU252_RS09465 and AU252_RS08905

8. formamidopyrimidine nucleoside triphosphate amidohydrolase, EC 3.5.4.16
   H2O + Formamidopyrimidine nucleoside triphosphate <-> Formate + H+ + 2,5-Diaminopyrimidine nucleoside triphosphate  (cytosol)
   Genes: AU252_RS09465 and AU252_RS08905

9. 2,5-Diaminopyrimidine nucleoside triphosphate mutase, EC 3.5.4.16
   2,5-Diaminopyrimidine nucleoside triphosphate <-> 2,5-Diamino-6-(5'-triphosphoryl-3',4'-trihydroxy-2'-oxopentyl)- amino-4-oxopyrimidine  (cytosol)
   Genes: AU252_RS09465 and AU252_RS08905

10. 2-Amino-4-hydroxy-6-(erythro-1,2,3-trihydroxypropyl) dihydropteridine triphosphate hydrolase, EC 3.5.4.16
   2,5-Diamino-6-(5'-triphosphoryl-3',4'-trihydroxy-2'-oxopentyl)- amino-4-oxopyrimidine -> H2O + 7,8-Dihydroneopterin 3'-triphosphate  (cytosol)
   Genes: AU252_RS09465 and AU252_RS08905

11. 2-Amino-4-hydroxy-6-(erythro-1,2,3-trihydroxypropyl) dihydropteridine triphosphate phosphohydrolase (alkaline optimum), EC 3.1.3.1
   3 H2O + 7,8-Dihydroneopterin 3'-triphosphate -> 3 Phosphate + 3 H+ + Dihydroneopterin  (cytosol)
   Genes: AU252_RS20075 and AU252_RS22805

12. 2-amino-4-hydroxy-6-(D-erythro-1,2,3-trihydroxypropyl)-7,8-dihydropteridine glycolaldehyde-lyase, EC 4.1.2.25
   Dihydroneopterin <-> Glycolaldehyde + 6-hydroxymethyl dihydropterin  (cytosol)
   Genes: AU252_RS08895

13. ATP:2-amino-4-hydroxy-6-hydroxymethyl-7,8-dihydropteridine 6'-pyrophosphotransferase, EC 2.7.6.3
   ATP + 6-hydroxymethyl dihydropterin <-> AMP + H+ + 2-Amino-4-hydroxy-6-hydroxymethyl-7-8-dihydropteridinediphosphate  (cytosol)
   Genes: AU252_RS08890

Genes: AU252_RS08900, AU252_RS08895, AU252_RS09465, AU252_RS08905, AU252_RS08890, AU252_RS20075, AU252_RS22805, AU252_RS11805, AU252_RS10235, AU252_RS11815, AU252_RS19995

Subsystem: Folate biosynthesis